Reactions with no subsystem in [Clostridium] innocuum (metagenomic species pangenome msp_0103) (part 2 of 3)
Subsystem of Gut microbiome atlas model msp_0103, a genome-scale metabolic model of [Clostridium] innocuum (metagenomic species pangenome msp_0103). It holds 482 reactions.

167. S-(5-deoxy-D-ribos-5-yl)-L-homocysteine homocysteine-lyase (rxn00955), EC 4.4.1.21
   H2O + S-Ribosylhomocysteine -> D-Ribose + Homocysteine  (cytosol)

168. citrate hydro-lyase (rxn00973), EC 4.2.1.3
   Citrate <-> Isocitrate  (cytosol)

169. ATP:cellobiose 6-phosphotransferase (rxn01049), EC 2.7.1.85
   ATP + CELB -> ADP + cellobiose 6-phoshate  (cytosol)

170. 6-Phospho-beta-D-glucosyl-(1,4)-D-gluxose glucohydrolase (rxn00608), EC 3.2.1.86
   H2O + cellobiose 6-phoshate -> D-Glucose + D-glucose-6-phosphate  (cytosol)

171. Amylomaltase (maltohexaose) (rxn08129), EC 2.4.1.25
   Maltose + Maltohexaose <-> D-Glucose + Maltoheptaose  (cytosol)

172. Glucokinase (rxn09502), EC 2.7.1.2
   ATP + D-Glucose -> ADP + beta-D-Glucose 6-phosphate  (cytosol)

173. beta-glucosidase (methyl-alpha-D-glucoside) (rxn09978), EC 3.2.1.21
   H2O + alpha-Methyl-D-glucoside <-> D-Glucose + Methanol  (cytosol)

174. beta-glucosidase (rxn09979), EC 3.2.1.21
   H2O + beta-Methylglucoside <-> D-Glucose + Methanol  (cytosol)

175. Protein-L-glutamate-O4-methyl-ester acylhydrolase (rxn06196), EC 3.1.1.61
   H2O + Protein glutamate methyl ester <-> H+ + Methanol + Protein glutamate  (cytosol)

176. S-Adenosyl-L-methionine:protein-L-glutamate O-methyltransferase (rxn06195), EC 2.1.1.80
   S-Adenosyl-L-methionine + Protein glutamate -> S-Adenosyl-homocysteine + Protein glutamate methyl ester  (cytosol)

177. N-Acylsphingosine amidohydrolase (rxn01085), EC 3.5.1.23
   H2O + Ceramide -> Carboxylic acid + Sphingoid  (cytosol)

178. Lactose 6-phosphate galactohydrolase (rxn01228), EC 3.2.1.23
   H2O + Lactose-6-phosphate -> Phosphate + H+ + LACT  (cytosol)

179. Lactose galactohydrolase (rxn00816), EC 3.2.1.108, 3.2.1.23
   H2O + LACT -> D-Glucose + Galactose  (cytosol)

180. butanoate:NAD+ delta2-oxidoreductase (rxn01237), EC 1.3.1.31
   NADH + H+ + 2-Butenoate -> NAD + Butyrate  (cytosol)

181. Dihydrolipoamide:NAD+ oxidoreductase (rxn01241), EC 1.8.1.4
   NAD + Dihydrolipoamide <-> NADH + H+ + Lipoamide  (cytosol)

182. Isomaltose 6-alpha-D-glucanohydrolase (rxn01259), EC 3.2.1.10
   H2O + Brachiose -> 2 D-Glucose  (cytosol)

183. (R,R)-Tartrate carboxy-lyase (rxn01285), EC 4.1.1.73
   H+ + Tartrate -> CO2 + Glycerate  (cytosol)

184. N-Acyl-O-acetylneuraminate O-acetylesterase (rxn01321), EC 3.1.1.53
   H2O + N-Acetyl-O-acetylneuraminate -> Acetate + H+ + Neu5Ac  (cytosol)

185. N-Sulfo-D-glucosamine sulfohydrolase (rxn01441), EC 3.10.1.1
   H2O + N-Sulfo-D-glucosamine -> Sulfate + GLUM  (cytosol)

186. 3-Hydroxy-2-methylpropanoate:NAD+ oxidoreductase (rxn01480), EC 1.1.1.31, 1.1.1.35
   NADH + H+ + 3-Oxo-2-methylpropanoate -> NAD + 3-Hydroxyisobutyrate  (cytosol)

187. ATP:streptomycin 3''-adenylyltransferase (rxn01594), EC 2.7.7.47
   ATP + Streptomycin -> PPi + 3''-Adenylylstreptomycin  (cytosol)

188. Pyrimidine-nucleoside:orthophosphate alpha-D-ribosyltransferase (rxn01650), EC 2.4.2.2
   Phosphate + N-D-Ribosylpyrimidine <-> Pyrimidine + Ribose 1-phosphate  (cytosol)

189. Purine nucleoside:orthophosphate ribosyltransferase (rxn01684), EC 2.4.2.1
   Phosphate + H+ + Nebularine <-> Purine + Ribose 1-phosphate  (cytosol)

190. Shikimate:NADP+ 5-oxidoreductase (rxn01741), EC 1.1.1.25
   NADPH + H+ + 5-Dehydroshikimate -> NADP + Shikimate  (cytosol)

191. Lactaldehyde:NAD+ 1-oxidoreductase (rxn01835), EC 1.1.1.21
   NADH + H+ + 2-Oxopropanal -> NAD + Lactaldehyde  (cytosol)

192. Propane-1,2-diol:NAD+ 1-oxidoreductase (rxn01879), EC 1.1.1.21
   NADPH + H+ + Lactaldehyde -> NADP + 1,2-Propanediol  (cytosol)

193. 2-Acyl-sn-glycero-3-phosphocholine acylhydrolase (rxn01982), EC 3.1.1.5
   H2O + 3-Lysolecithin -> Carboxylic acid + H+ + Glycerophosphocholine  (cytosol)

194. (R)-10-Hydroxystearate 10-hydro-lyase (rxn02023), EC 4.2.1.53
   H2O + Oleate -> (R)-10-Hydroxystearate  (cytosol)

195. D-O-Phosphoserine phosphohydrolase (rxn02046), EC 3.1.3.3
   H2O + D-O-Phosphoserine -> Phosphate + H+ + D-Serine  (cytosol)

196. 2-Propyn-1-al:NAD+ oxidoreductase (rxn02106), EC 1.2.1.3
   H2O + NAD + 2-Propyn-1-al -> NADH + 2 H+ + Propynoate  (cytosol)

197. dTDPglucose 4-epimerase (rxn02138), EC 5.1.3.2
   dTDPglucose <-> dTDP-galactose  (cytosol)

198. 2-Acetolactate methylmutase (rxn02187), EC 5.4.99.3, 1.1.1.86
   2-Oxo-3-hydroxyisovalerate -> ALCTT  (cytosol)

199. (2R,3S)-2,3-dimethylmalate hydro-lyase (dimethylmaleate-forming) (rxn02203), EC 4.2.1.85
   (2R,3S)-2,3-Dimethylmalate <-> H2O + Dimethylmaleic acid  (cytosol)

200. Galactosylglycerol galactohydrolase (rxn02581), EC 3.2.1.23
   H2O + Galactosylglycerol -> Glycerol + Galactose  (cytosol)

201. (S,S)-Butane-2,3-diol:NAD+ oxidoreductase (rxn02632), EC 1.1.1.76
   NAD + (S,S)-2,3-Butanediol <-> NADH + H+ + (S)-Acetoin  (cytosol)

202. Digalactosylceramide galactohydrolase (rxn02822), EC 3.2.1.22
   H2O + Digalactosylceramide -> Galactose + Cerebroside  (cytosol)

203. N-Acetylmuramoyl-Ala amidohydrolase (rxn02875), EC 3.5.1.28
   H2O + N-Acetylmuramoyl-Ala <-> L-Alanine + N-Acetyl-D-muramoate  (cytosol)

204. g-glutamyltransferase (rxn09521), EC 2.3.2.2
   L-Alanine + GSH <-> Cys-Gly + 5-L-Glutamyl-L-alanine  (cytosol)

205. N-Acetylmuramoyl-Ala amidohydrolase (rxn14346), EC 3.5.1.28
   H2O + N-Acetylmuramoyl-Ala <-> L-Alanine + N-Acetylmuramate  (cytosol)

206. Trihexosylceramide N-acetylhexosaminohydrolase (rxn02922), EC 3.2.1.52
   H2O + Globoside -> N-Acetyl-D-chondrosamine + Trihexosylceramide  (cytosol)

207. 3-Phospho-D-erythronate hydro-lyase (rxn02936), EC 4.2.1.11
   3-Phospho-D-erythronate <-> H2O + Phosphoenol-4-deoxy-3-tetrulosonate  (cytosol)

208. (S)-4-Amino-5-oxopentanoate:NADP+ 5-oxidoreductase (rxn02990), EC 1.2.1.41
   NADP + Phosphate + L-Glutamate1-semialdehyde <-> NADPH + L-Glutamyl 1-phosphate  (cytosol)

209. Androstan-3alpha,17beta-diol:NAD+ oxidoreductase (rxn03008), EC 1.1.1.53
   NADH + H+ + Androstanolone -> NAD + Androstan-3alpha,17beta-diol  (cytosol)

210. Glycodeoxycholate amidohydrolase (rxn03094), EC 3.5.1.24
   H2O + Glycodeoxycholate <-> Glycine + Deoxycholate  (cytosol)

211. acetyl-phosphate ammonia:thioredoxin disulfide (rxn11676), EC 1.21.4.2
   Phosphate + Glycine + 2 H+ + trdrd -> H2O + NH3 + Acetylphosphate + trdox  (cytosol)

212. peptide-L-methionine:thioredoxin-disulfide S-oxidoreductase (rxn06595), EC 1.8.4.11
   H2O + trdox + Peptide-L-methionine <-> trdrd + Peptide-L-methionine (S)-S-oxide  (cytosol)

213. cysteine synthase (Thiosulfate) (rxn05733), EC 4.2.99.8, 2.5.1.47, 2.5.1.49
   H2S2O3 + O-Acetyl-L-serine + trdrd -> Acetate + Sulfite + L-Cysteine + trdox  (cytosol)

214. L-methionine:thioredoxin-disulfide S-oxidoreductase (rxn07437), EC 1.8.4.11, 1.8.4.13
   H2O + L-Methionine + trdox <-> trdrd + L-Methionine (S)-S-oxide  (cytosol)

215. 2'-Deoxyribonucleoside diphosphate:oxidized-thioredoxin (rxn06641), EC 1.17.4.1
   trdrd + Ribonucleoside diphosphate -> H2O + 2'-Deoxyribonucleoside diphosphate + trdox  (cytosol)

216. peptide-methionine:thioredoxin-disulfide S-oxidoreductase (rxn07438), EC 1.8.4.12
   H2O + trdox + Peptide-L-methionine <-> trdrd + Peptide-L-methionine (R)-S-oxide  (cytosol)

217. 2'-Deoxyribonucleoside triphosphate:oxydized-thioredoxin (rxn06648), EC 1.17.4.2
   Ribonucleoside triphosphate + trdrd -> H2O + 2'-Deoxyribonucleoside triphosphate + trdox  (cytosol)

218. L-methionine:thioredoxin-disulfide S-oxidoreductase [L-methionine (rxn07439), EC 1.8.4.14
   H2O + L-Methionine + trdox <-> trdrd + L-Methionine (R)-S-oxide  (cytosol)

219. Taurodeoxycholate amidohydrolase (rxn03095), EC 3.5.1.24
   H2O + Taurodeoxycholate <-> Taurine + Deoxycholate  (cytosol)

220. 1-(1-Alkenyl)-sn-glycero-3-phosphocholine acylhydrolase (rxn03102), EC 3.1.1.5
   H2O + 1-Alkenylglycerophosphocholine -> H+ + Glycerophosphocholine + Alkenate  (cytosol)

221. ATP:L-methione S-adenosyltransferase (rxn03264), EC 2.5.1.6
   H2O + ATP + Selenomethionine <-> Phosphate + PPi + Se-Adenosylselenomethionine  (cytosol)

222. dTDP-6-deoxy-L-mannose:NADP+ 4-oxidoreductase (rxn03269), EC 1.1.1.133
   NADPH + H+ + GDP-4-oxo-L-rhamnose -> NADP + GDP-L-rhamnose  (cytosol)

223. rxn03282, EC 1.1.1.1
   NAD + 5beta-Cholestane-3alpha,7alpha,26-triol <-> NADH + H+ + 3alpha,7alpha-Dihydroxy-5beta-cholestan-26-al  (cytosol)

224. 3alpha,7alpha-Dihydroxy-5beta-cholestan-26-al:NAD+ oxidoreductase (rxn03106), EC 1.2.1.3
   H2O + NAD + 3alpha,7alpha-Dihydroxy-5beta-cholestan-26-al -> NADH + 2 H+ + 3alpha,7alpha-Dihydroxy-5beta-cholestanate  (cytosol)

225. Undecaprenyl-diphospho-N-acetylmuramoyl-(N-acetylglucosamine)- (rxn03409), EC 6.3.1.2
   ATP + NH3 + Undecaprenyl-diphospho-N-acetylmuramoyl--N-acetylglucosamine-L-ala-D-glu-meso-2-6-diaminopimeloyl-D-ala-D-ala -> ADP + Phosphate + H+ + Undecaprenyl-diphospho-N-acetylmuramoyl-(N-acetylglucosamine)-L-alanyl-D-glutaminyl-meso-2,6-diaminopimeloyl-D-alanyl-D-alanine  (cytosol)

226. L-Alanyl-tRNA:UDP-N-acetylmuramoyl-L-alanyl-D-glutamyl-L-lysyl-D- (rxn06838), EC 2.3.2.10
   Undecaprenyl-diphospho-N-acetylmuramoyl-(N-acetylglucosamine)-L-alanyl-D-glutaminyl-meso-2,6-diaminopimeloyl-D-alanyl-D-alanine + 5 Glycyl-tRNA(Gly) -> 5 H+ + Undecaprenyl-diphospho-N-acetylmuramoyl-(N-acetylglucosamine)-L- alanyl-D-glutaminyl-meso-2,6-diaminopimeloyl-(glycyl)5-D-alanyl-D- alanine + 5 tRNA(Gly)  (cytosol)

227. L-Alanyl-tRNA:UDP-N-acetylmuramoyl-L-alanyl-D-glutamyl-L-lysyl-D- (rxn06837), EC 2.3.2.10
   4 H+ + Undecaprenyl-diphospho-N-acetylmuramoyl-(N-acetylglucosamine)-L- alanyl-D-isoglutaminyl-L-lysyl-(glycyl)5-D-alanyl-D-alanine + 5 tRNA(Gly) -> Undecaprenyl-diphospho-N-acetylmuramoyl-(N-acetylglucosamine)-L-alanyl-D-isoglutaminyl-L-lysyl-D-alanyl-D-alanine + 5 Glycyl-tRNA(Gly)  (cytosol)

228. L-Alanyl-tRNA:UDP-N-acetylmuramoyl-L-alanyl-D-glutamyl-L-lysyl-D- (rxn06836), EC 2.3.2.10
   Undecaprenyl-diphospho-N-acetylmuramoyl-(N-acetylglucosamine)-L-alanyl-D-glutaminyl-L-lysyl-D-alanyl-D-alanine + 5 Glycyl-tRNA(Gly) -> 5 H+ + Undecaprenyl-diphospho-N-acetylmuramoyl-(N-acetylglucosamine)-L- alanyl-D-glutaminyl-L-lysyl-(glycyl)5-D-alanyl-D-alanine + 5 tRNA(Gly)  (cytosol)

229. Gal-beta1->3GalNAc-beta1->4Gal-beta1->4Glc-beta1->1'Cer (rxn03462), EC 3.2.1.23
   H2O + GA1 -> Galactose + GA2  (cytosol)

230. beta-D-Galactosyl-1,4-beta-D-glucosylceramide (rxn02495), EC 3.2.1.52
   H2O + GA2 -> N-Acetyl-D-chondrosamine + LacCer  (cytosol)

231. rxn03548, EC 1.1.1.1
   trans-3-Chloro-2-propene-1-ol -> 2 H+ + 3-Chloroallyl aldehyde  (cytosol)

232. ADPglucose:sn-glycerol-3-phosphate 2-beta-D-glucosyltransferase (rxn03553), EC 1.2.1.3
   H2O + 3-Chloroallyl aldehyde -> 3 H+ + cis-3-Chloroacrylic acid  (cytosol)

233. rxn03549, EC 1.1.1.1
   cis-3-Chloro-2-propene-1-ol -> 2 H+ + 3-Chloroallyl aldehyde  (cytosol)

234. 2-Hydroxy-5-methyl-cis,cis-muconic semialdehyde formylhydrolase (rxn03608), EC 3.7.1.9
   H2O + 2-Hydroxy-5-methyl-cis,cis-muconic semialdehyde -> Formate + H+ + 2-Oxohex-trans-4-enoate  (cytosol)

235. Formyl-L-methionyl peptide amidohydrolase (rxn06947), EC 3.5.1.88
   H2O + Formyl-L-methionyl peptide <-> Formate + H+ + Methionyl peptide  (cytosol)

236. beta-D-Galactopyranosyl-(13)-N-acetyl-D-hexosamine:phosphate (rxn03634), EC 2.4.1.211
   Phosphate + H+ + Lacto-N-biose <-> N-Acetyl-D-glucosamine + D-Galactose 1-phosphate  (cytosol)

237. D-galactose 1-phosphatase (rxn08571), EC 3.1.3.10
   H2O + D-Galactose 1-phosphate -> Phosphate + H+ + Galactose  (cytosol)

238. trans-hexaprenyltranstransferase (rxn03891), EC 2.5.1.30
   Isopentenyldiphosphate + all-trans-Hexaprenyl diphosphate -> PPi + all-trans-Heptaprenyl diphosphate  (cytosol)

239. (R)-2-Hydroxyacid:NADP+ oxidoreductase (rxn03964), EC 1.1.1.272
   NADP + (S)-3-Sulfolactate <-> NADPH + H+ + 3-Sulfopyruvate  (cytosol)

240. 3-sulfolactate:NAD+ oxidoreductase (rxn14302), EC 1.1.1.272
   NADH + H+ + 3-Sulfopyruvate <-> NAD + 3-Sulfolactate  (cytosol)

241. nitric oxide, NAD(P)H2:oxygen oxidoreductase (rxn03990), EC 1.14.12.17
   NADH + 2 O2 + 2 NO -> NAD + H+ + 2 Nitrate  (cytosol)

242. nitric oxide, NADPH2:oxygen oxidoreductase (rxn03991), EC 1.14.12.17
   NADPH + 2 O2 + 2 NO -> NADP + H+ + 2 Nitrate  (cytosol)

243. S-adenosyl-L-methionine:(E)-prop-1-ene-1,2,3-tricarboxylate (rxn04016), EC 2.1.1.144
   S-Adenosyl-L-methionine + trans-Aconitate -> S-Adenosyl-homocysteine + (E)-3-(Methoxycarbonyl)pent-2-enedioate  (cytosol)

244. L-serine:NADP+ 3-oxidoreductase (rxn04137), EC 1.1.1.276
   NADPH + H+ + 2-Aminomalonate semialdehyde -> NADP + L-Serine  (cytosol)

245. L-iditol:NAD+ 2-oxidoreductase (rxn04943), EC 1.1.1.14
   NADH + H+ + L-Sorbose -> NAD + L-Iditol  (cytosol)

246. di-trans,poly-cis-decaprenyl-diphosphate:isopentenyl-diphosphate (rxn05030), EC 2.5.1.31
   Isopentenyldiphosphate + all trans Decaprenyl diphosphate -> PPi + Bactoprenyl diphosphate  (cytosol)

247. murein polymerizing transglycosylase 2 (three linked units) (rxn08958)
   Undecaprenyl-diphospho-N-acetylmuramoyl--N-acetylglucosamine-L-ala-D-glu-meso-2-6-diaminopimeloyl-D-ala-D-ala + two linked disacharide pentapeptide murein units (uncrosslinked, middle of chain) <-> Bactoprenyl diphosphate + three linked disacharide pentapeptide murein units (uncrosslinked, middle of chain)  (cytosol)

248. murein crosslinking transpeptidase 1A:(A2pm->D-ala) (periplasm) (rxn08889)
   three linked disacharide pentapeptide murein units (uncrosslinked, middle of chain) <-> 2 D-Alanine + three disacharide linked murein units (pentapeptide crosslinked tetrapeptide (A2pm->D-ala) tetrapeptide corsslinked tetrapeptide (A2pm->D-ala)) (middle of chain)  (cytosol)

249. murein D,D-carboxypeptidase (murein5px4p) (periplasm) (rxn08890), EC 3.4.16.4
   H2O + two disacharide linked murein units, pentapeptide crosslinked tetrapeptide (A2pm->D-ala) (middle of chain) <-> D-Alanine + two disacharide linked murein units, tetrapeptide corsslinked tetrapeptide (A2pm->D-ala) (middle of chain)  (cytosol)

250. murein D,D-carboxypeptidase (murein5px4px4p) (periplasm) (rxn08891), EC 3.4.16.4
   H2O + three disacharide linked murein units (pentapeptide crosslinked tetrapeptide (A2pm->D-ala) tetrapeptide corsslinked tetrapeptide (A2pm->D-ala)) (middle of chain) <-> D-Alanine + three disacharide linked murein units (tetrapeptide crosslinked tetrapeptide (A2pm->D-ala) & tetrapeptide corsslinked tetrapeptide (A2pm->D-ala)) (middle of chain)  (cytosol)

251. murein D,D-carboxypeptidase (murein5p5p) (periplasm) (rxn08892), EC 3.4.16.4
   H2O + two linked disacharide pentapeptide murein units (uncrosslinked, middle of chain) <-> D-Alanine + two linked disacharide pentapeptide and tetrapeptide murein units (uncrosslinked, middle of chain)  (cytosol)

252. murein D,D-carboxypeptidase (murein5p4p) (periplasm) (rxn08893), EC 3.4.16.4
   H2O + two linked disacharide pentapeptide and tetrapeptide murein units (uncrosslinked, middle of chain) <-> D-Alanine + two linked disacharide tetrapeptide murein units (uncrosslinked, middle of chain)  (cytosol)

253. murein D,D-carboxypeptidase (murein5p3p) (periplasm) (rxn08894), EC 3.4.16.4
   H2O + two linked disacharide pentapeptide and tripeptide murein units (uncrosslinked, middle of chain) <-> D-Alanine + two linked disacharide tetrapeptide and tripeptide murein units (uncrosslinked, middle of chain)  (cytosol)

254. murein L,D-carboxypeptidase (murein4p3p) (periplasm) (rxn08929), EC 3.4.17.13
   H2O + two linked disacharide tetrapeptide and tripeptide murein units (uncrosslinked, middle of chain) <-> D-Alanine + two linked disacharide tripeptide murein units (uncrosslinked, middle of chain)  (cytosol)

255. murein D,D-endopeptidase (murein5px4p) (periplasm) (rxn08897)
   H2O + two disacharide linked murein units, pentapeptide crosslinked tetrapeptide (A2pm->D-ala) (middle of chain) <-> two linked disacharide pentapeptide and tetrapeptide murein units (uncrosslinked, middle of chain)  (cytosol)

256. 5'-ribonucleotide phosphohydrolase (rxn05050), EC 3.1.3.5
   H2O + 5'-Ribonucleotide -> Phosphate + H+ + Ribonucleoside  (cytosol)

257. S-prenyl-L-cysteine:oxygen oxidoreductase (rxn05089), EC 1.8.3.5
   H2O + O2 + Prenyl-L-cysteine -> H2O2 + L-Cysteine + Prenal  (cytosol)

258. tetradecanoyl-ACP:[acyl-carrier-protein] transferase (rxn05457), EC 2.3.1.1
   CoA + Myristoyl-ACP <-> Myristoyl-CoA + ACP  (cytosol)

259. myristoyl-glycerol-3-phosphate O-acyltransferase (rxn10203), EC 2.3.1.15
   Glycerol-3-phosphate + Myristoyl-CoA -> CoA + 1-tetradecanoyl-sn-glycerol 3-phosphate  (cytosol)

260. 1-tetradecanoyl-sn-glycerol 3-phosphate O-acyltransferase (n-C14:0) (rxn08084), EC 2.3.1.51
   Myristoyl-ACP + 1-tetradecanoyl-sn-glycerol 3-phosphate -> ACP + 1,2-ditetradecanoyl-sn-glycerol 3-phosphate  (cytosol)

261. 1-tetradec-7-enoyl-sn-glycerol 3-phosphate O-acyltransferase (n-C14:1) (rxn08085), EC 2.3.1.51
   Tetradecenoyl-ACP + 1-tetradec-7-enoyl-sn-glycerol 3-phosphate <-> ACP + 1,2-ditetradec-7-enoyl-sn-glycerol 3-phosphate  (cytosol)

262. 1-octadec-7-enoyl-sn-glycerol 3-phosphate O-acyltransferase (n-C18:1) (rxn08089), EC 2.3.1.51
   Octadecenoyl-ACP + 1-octadec-11-enoyl-sn-glycerol 3-phosphate <-> ACP + 1,2-dioctadec-11-enoyl-sn-glycerol 3-phosphate  (cytosol)

263. glycerol-3-phosphate acyltransferase (C14:1) (rxn08548), EC 2.3.1.15
   Glycerol-3-phosphate + Tetradecenoyl-ACP <-> ACP + 1-tetradec-7-enoyl-sn-glycerol 3-phosphate  (cytosol)

264. glycerol-3-phosphate acyltransferase (C18:1) (rxn08552), EC 2.3.1.15
   Glycerol-3-phosphate + Octadecenoyl-ACP <-> ACP + 1-octadec-11-enoyl-sn-glycerol 3-phosphate  (cytosol)

265. b-ketoacyl synthetase (Iso-C13:0) (rxn13666), EC 2.3.1.41
   6 NADPH + 9 H+ + 3 Malonyl-acyl-carrierprotein- + Iso-C7:0 ACP <-> 3 H2O + 6 NADP + 3 CO2 + 3 ACP + Iso-C13:0 ACP  (cytosol)

266. b-ketoacyl synthetase (Iso-C14:0) (rxn13667), EC 2.3.1.41
   8 NADPH + 12 H+ + 4 Malonyl-acyl-carrierprotein- + Iso-C6:0 ACP <-> 4 H2O + 8 NADP + 4 CO2 + 4 ACP + Iso-C14:0 ACP  (cytosol)

267. b-ketoacyl synthetase (Iso-C15:0) (rxn13668), EC 2.3.1.41
   8 NADPH + 12 H+ + 4 Malonyl-acyl-carrierprotein- + Iso-C7:0 ACP <-> 4 H2O + 8 NADP + 4 CO2 + 4 ACP + iso-C15:0 ACP  (cytosol)

268. b-ketoacyl synthetase (C15:0) (rxn13669), EC 2.3.1.41
   10 NADPH + 15 H+ + 5 Malonyl-acyl-carrierprotein- + Fatty Acid (n-C5:0 ACP) <-> 5 H2O + 10 NADP + 5 CO2 + 5 ACP + pentadecanoyl-ACP (n-C15:0ACP)  (cytosol)

269. b-ketoacyl synthetase (Iso-C16:0) (rxn13671), EC 2.3.1.41
   10 NADPH + 15 H+ + 5 Malonyl-acyl-carrierprotein- + Iso-C6:0 ACP <-> 5 H2O + 10 NADP + 5 CO2 + 5 ACP + Iso-C16:0 ACP  (cytosol)

270. b-ketoacyl synthetase (Iso-C17:0) (rxn13672), EC 2.3.1.41
   10 NADPH + 15 H+ + 5 Malonyl-acyl-carrierprotein- + Iso-C7:0 ACP <-> 5 H2O + 10 NADP + 5 CO2 + 5 ACP + Iso-C17:0 ACP  (cytosol)

271. b-ketoacyl synthetase (C17:0) (rxn13673), EC 2.3.1.41
   12 NADPH + 18 H+ + 6 Malonyl-acyl-carrierprotein- + Fatty Acid (n-C5:0 ACP) <-> 6 H2O + 12 NADP + 6 CO2 + 6 ACP + heptadecanoyl-ACP (n-C17:0ACP)  (cytosol)

272. Lysophospholipase L1 (2-acylglycerophosphotidate, n-C18:1) (periplasm) (rxn08802), EC 3.1.1.5
   H2O + 1-octadec-11-enoyl-sn-glycerol 3-phosphate -> H+ + Glycerol-3-phosphate + octadecenoate  (cytosol)

273. glycerol-3-phosphate acyltransferase (C12:0) (rxn08546), EC 2.3.1.15
   Glycerol-3-phosphate + Dodecanoyl-ACP -> ACP + 1-dodecanoyl-sn-glycerol 3-phosphate  (cytosol)

274. 1-tetradecanoyl-sn-glycerol 3-phosphate O-acyltransferase (n-C12:0) (rxn08083), EC 2.3.1.51
   Dodecanoyl-ACP + 1-dodecanoyl-sn-glycerol 3-phosphate -> ACP + 1,2-didodecanoyl-sn-glycerol 3-phosphate  (cytosol)

275. Lysophospholipase L1 (2-acylglycerophosphotidate, n-C12:0) (periplasm) (rxn08796), EC 3.1.1.5
   H2O + 1-dodecanoyl-sn-glycerol 3-phosphate -> H+ + Glycerol-3-phosphate + ddca  (cytosol)

276. glycerol-3-phosphate acyltransferase (C14:0) (rxn08547), EC 2.3.1.15
   Glycerol-3-phosphate + Myristoyl-ACP -> ACP + 1-tetradecanoyl-sn-glycerol 3-phosphate  (cytosol)

277. Lysophospholipase L1 (2-acylglycerophosphotidate, n-C14:0) (periplasm) (rxn08797), EC 3.1.1.5
   H2O + 1-tetradecanoyl-sn-glycerol 3-phosphate -> H+ + Glycerol-3-phosphate + Myristic acid  (cytosol)

278. glycerol-3-phosphate acyltransferase (C16:0) (rxn08549), EC 2.3.1.15
   Glycerol-3-phosphate + Palmitoyl-ACP -> ACP + 1-hexadecanoyl-sn-glycerol 3-phosphate  (cytosol)

279. 1-hexadecanoyl-sn-glycerol 3-phosphate O-acyltransferase (n-C16:0) (rxn08086), EC 2.3.1.51
   Palmitoyl-ACP + 1-hexadecanoyl-sn-glycerol 3-phosphate -> ACP + 1,2-dihexadecanoyl-sn-glycerol 3-phosphate  (cytosol)

280. Lysophospholipase L1 (2-acylglycerophosphotidate, n-C16:0) (periplasm) (rxn08799), EC 3.1.1.5
   H2O + 1-hexadecanoyl-sn-glycerol 3-phosphate -> H+ + Glycerol-3-phosphate + Palmitate  (cytosol)

281. glycerol-3-phosphate acyltransferase (C16:1) (rxn08550), EC 2.3.1.15
   Glycerol-3-phosphate + Hexadecenoyl-ACP -> ACP + 1-hexadec-9-enoyl-sn-glycerol 3-phosphate  (cytosol)

282. 1-hexadec-7-enoyl-sn-glycerol 3-phosphate O-acyltransferase (n-C16:1) (rxn08087), EC 2.3.1.51
   Hexadecenoyl-ACP + 1-hexadec-9-enoyl-sn-glycerol 3-phosphate -> ACP + 1,2-dihexadec-9-enoyl-sn-glycerol 3-phosphate  (cytosol)

283. Lysophospholipase L1 (2-acylglycerophosphotidate, n-C16:1) (periplasm) (rxn08800), EC 3.1.1.5
   H2O + 1-hexadec-9-enoyl-sn-glycerol 3-phosphate -> H+ + Glycerol-3-phosphate + hexadecenoate  (cytosol)

284. glycerol-3-phosphate acyltransferase (C18:0) (rxn08551), EC 2.3.1.15
   Glycerol-3-phosphate + Octadecanoyl-ACP -> ACP + 1-octadecanoyl-sn-glycerol 3-phosphate  (cytosol)

285. 1-octadecanoyl-sn-glycerol 3-phosphate O-acyltransferase (n-C18:0) (rxn08088), EC 2.3.1.51
   Octadecanoyl-ACP + 1-octadecanoyl-sn-glycerol 3-phosphate -> ACP + 1,2-dioctadecanoyl-sn-glycerol 3-phosphate  (cytosol)

286. Lysophospholipase L1 (2-acylglycerophosphotidate, n-C18:0) (periplasm) (rxn08801), EC 3.1.1.5
   H2O + 1-octadecanoyl-sn-glycerol 3-phosphate -> H+ + Glycerol-3-phosphate + ocdca  (cytosol)

287. palmitoyl-glycerol-3-phosphate O-acyltransferase (rxn10202), EC 2.3.1.15
   Glycerol-3-phosphate + Palmitoyl-CoA -> CoA + 1-hexadecanoyl-sn-glycerol 3-phosphate  (cytosol)

288. palmitoyl-1-acylglycerol-3-phosphate O-acyltransferase (rxn10211), EC 2.3.1.51
   Palmitoyl-CoA + 1-hexadecanoyl-sn-glycerol 3-phosphate -> CoA + 1,2-dihexadecanoyl-sn-glycerol 3-phosphate  (cytosol)

289. myristoyl-1-acylglycerol-3-phosphate O-acyltransferase (rxn10212), EC 2.3.1.51
   Myristoyl-CoA + 1-tetradecanoyl-sn-glycerol 3-phosphate -> CoA + 1,2-ditetradecanoyl-sn-glycerol 3-phosphate  (cytosol)

290. fatty-acid-CoA ligase (dodecanoate transport via vectoral Co-A coupling) (rxn08449), EC 6.2.1.3
   ATP + CoA + H+ + ddca -> PPi + AMP + Lauroyl-CoA  (cytosol)

291. Lysophospholipase L1 (2-acylglycerophosphotidate, n-C14:1) (periplasm) (rxn08798), EC 3.1.1.5
   H2O + 1-tetradec-7-enoyl-sn-glycerol 3-phosphate -> H+ + Glycerol-3-phosphate + tetradecenoate  (cytosol)

292. fatty-acid-CoA ligase (tetradecenoate transport via vectoral Co-A coupling) (rxn08451), EC 6.2.1.3
   ATP + CoA + H+ + tetradecenoate -> PPi + AMP + Tetradecenoyl-CoA  (cytosol)

293. Chloride:hydrogen-peroxide oxidoreductase (rxn05762), EC 1.11.1.10
   H2O2 + 2 Cl- + 2 RH <-> 2 H2O + 2 RCl  (cytosol)

294. chloride:hydrogen-peroxide oxidoreductase (rxn13963), EC 1.11.1.10
   H2O2 + Cl- + RH <-> 2 H2O + RCl  (cytosol)

295. Acyl-CoA hydrolase (rxn05824), EC 3.1.2.18, 3.1.2.19, 3.1.2.20
   H2O + Acyl-CoA -> CoA + Carboxylic acid + H+  (cytosol)

296. Secondary_alcohol:NAD+ oxidoreductase (rxn05872), EC 1.1.1.1
   NADH + H+ + Ketone -> NAD + Secondary alcohol  (cytosol)

297. Carboxylic-ester hydrolase (rxn05878), EC 3.1.1.1
   H2O + Carboxylic ester -> Carboxylic acid + Alcohol + H+  (cytosol)

298. thiol-containing-reductant:hydroperoxide oxidoreductase (rxn12013), EC 1.11.1.15
   H2O + Alcohol + R-S-S-R -> 2 RSH + ROOH  (cytosol)

299. thiol-containing-reductant:hydroperoxide oxidoreductase (rxn07199), EC 1.11.1.15
   2 RSH + ROOH <-> H2O + ROH + R-S-S-R  (cytosol)

300. Dethiobiotin:sulfur sulfurtransferase (rxn05927), EC 2.8.1.6
   2 S-Adenosyl-L-methionine + S + Dethiobiotin -> 2 L-Methionine + BIOT + 2 5'-Deoxyadenosine  (cytosol)

301. Formate acetyltransferase-glycine (rxn06768), EC 1.97.1.4
   S-Adenosyl-L-methionine + Dihydroflavodoxin + [Formate C-acetyltransferase]-glycine <-> L-Methionine + 5'-Deoxyadenosine + Flavodoxin semiquinone + [Formate C-acetyltransferase]-glycin-2-yl radical  (cytosol)

302. L-Histidinal:NAD+ oxidoreductase (rxn05934), EC 1.1.1.23
   2 NADH + H+ + L-Histidine -> H2O + 2 NAD + L-Histidinal  (cytosol)

303. 2-Lysophosphatidylcholine acylhydrolase (rxn05962), EC 3.1.1.5
   2 H2O + Lecithin -> 2 Carboxylic acid + 2 H+ + Glycerophosphocholine  (cytosol)

304. (S)-2-Hydroxy-acid:oxygen 2-oxidoreductase (rxn05979), EC 1.1.3.15
   O2 + (S)-2-Hydroxyacid -> H2O2 + 2-Oxo acid  (cytosol)

305. rxn05778, EC 1.4.1.1, 1.4.1.2, 1.4.1.3, 1.4.1.4, 1.4.1.5, 1.4.1.7, 1.4.1.8, 1.4.1.9, 1.4.1.10, 1.4.1.12, 1.4.1.15, 1.4.1.19, 1.4.1.20
   NADH + NH3 + 2-Oxo acid -> H2O + NAD + alpha-Amino acid  (cytosol)

306. rxn05779, EC 1.4.1.1, 1.4.1.2, 1.4.1.3, 1.4.1.4, 1.4.1.5, 1.4.1.7, 1.4.1.8, 1.4.1.9, 1.4.1.10, 1.4.1.12, 1.4.1.15, 1.4.1.19, 1.4.1.20
   NADPH + NH3 + 2-Oxo acid -> H2O + NADP + alpha-Amino acid  (cytosol)

307. triacylglycerol acylhydrolase (rxn05990), EC 3.1.1.3, 3.1.1.34, 3.1.1.79
   H2O + Triglyceride -> Carboxylic acid + H+ + 1,2-Diacyl-sn-glycerol  (cytosol)

308. 1,2-Diacyl-sn-glycerol acylhydrolase (rxn06218), EC 3.1.1.3
   H2O + 1,2-Diacyl-sn-glycerol -> Carboxylic acid + H+ + 2-Glyceride  (cytosol)

309. acyl-[acyl-carrier-protein]:NAD+ oxidoreductase (rxn05994), EC 1.3.1.9
   NADH + H+ + trans-2,3-Dehydroacyl-[acyl-carrier protein] -> NAD + Acyl-[acyl-carrier protein]  (cytosol)

310. RCH2NH2:oxygen oxidoreductase(deaminating)(flavin-containing) (rxn06056), EC 1.4.3.4, 1.4.3.6, 1.4.3.21
   H2O + O2 + H+ + RCH2NH2 -> NH3 + H2O2 + RCHO  (cytosol)

311. Aldehyde:NAD+ oxidoreductase (rxn05853), EC 1.2.1.3
   H2O + NAD + RCHO -> NADH + Carboxylic acid + 2 H+  (cytosol)

312. NADH:ubiquinone oxidoreductase (rxn06108), EC 1.6.5.3
   NADH + H+ + Q -> NAD + QH2  (cytosol)

313. rxn06285, EC 2.1.1.72
   S-Adenosyl-L-methionine + DNA adenine -> S-Adenosyl-homocysteine + H+ + DNA 6-methylaminopurine  (cytosol)

314. tRNA-uridine uracilmutase (rxn06298), EC 5.4.99.12
   tRNA uridine -> tRNA pseudouridine  (cytosol)

315. alpha-L-fucoside fucohydrolase (rxn06328), EC 3.2.1.51
   H2O + alpha-L-Fucoside -> Alcohol + L-Fucose  (cytosol)

316. (3R)-3-Hydroxyacyl-CoA hydro-lyase (rxn06347), EC 4.2.1.17
   (R)-3-Hydroxyacyl-CoA <-> H2O + cis-2,3-Dehydroacyl-CoA  (cytosol)

317. S-Adenosyl-L-methionine:unsaturated-phospholipid methyltransferase (rxn06373), EC 2.1.1.79
   S-Adenosyl-L-methionine + Phospholipid olefinic fatty acid -> S-Adenosyl-homocysteine + H+ + Phospholipid cyclopropane fatty acid  (cytosol)

318. 5,10-Methylenetetrahydrofolate:tRNA-UpsiC (rxn06459), EC 2.1.1.74
   5-10-Methylenetetrahydrofolate + FADH2 + tRNA UpsiC -> FAD + Tetrahydrofolate + tRNA TpsiC  (cytosol)

319. tRNA-guanine:queuine tRNA-ribosyltransferase (rxn06485), EC 2.4.2.29
   Base Q + tRNA guanine -> H+ + Guanine + tRNA queuine  (cytosol)

320. (S)-2-haloacid halidohydrolase (rxn06500), EC 3.8.1.2, 3.8.1.10
   H2O + (S)-2-Haloacid <-> 2 H+ + Halide + (R)-2-Hydroxyacid  (cytosol)

321. NADH:protein-disulfide oxidoreductase (rxn06525), EC 1.8.1.8
   NAD + Protein dithiol -> NADH + H+ + Protein disulfide  (cytosol)

322. NADPH:protein-disulfide oxidoreductase (rxn06526), EC 1.8.1.8
   NADP + Protein dithiol <-> NADPH + H+ + Protein disulfide  (cytosol)

323. S-(2-Hydroxyacyl)glutathione hydrolase (rxn06584), EC 3.1.2.6
   H2O + S-(2-Hydroxyacyl)glutathione -> GSH + 2-Hydroxy carboxylate  (cytosol)

324. arsenate reductase (rxn08171), EC 1.20.4.1
   2 GSH + 2 H+ + Arsenate <-> H2O + Oxidized glutathione + Arsenite  (cytosol)

325. glutathione:NAD+ oxidoreductase (rxn00070), EC 1.8.1.7
   NADH + H+ + Oxidized glutathione -> NAD + 2 GSH  (cytosol)

326. (5-Glutamyl)-peptide:amino-acid 5-glutamyltransferase (rxn06608), EC 2.3.2.2
   H+ + Amino acid + (5-L-Glutamyl)-peptide <-> Peptide + 5-L-Glutamyl amino acid  (cytosol)

327. (5-Glutamyl)-peptide:amino-acid 5-glutamyltransferase (rxn06817), EC 2.3.2.2
   H+ + Se-Methylselenocysteine + (5-L-Glutamyl)-peptide <-> 5-L-Glutamyl-Se-methylselenocysteine + Peptide  (cytosol)

328. Aminoacyl-tRNA aminoacylhydrolase (rxn06624), EC 3.1.1.29
   H2O + N-Substituted aminoacyl-tRNA -> H+ + tRNA + N-Substituted amino acid  (cytosol)